A KEGG organism pathway
Organism: Bifidobacterium animalis subsp. lactis B420 (Prokaryotes > Bacteria > Actinomycetota > Bifidobacterium)
The steps and any description are KEGG's general ones. This genome's genes are matched to them by orthology.

## Reaction sequence 1
Step 1: UDP-glucose => UDP-glucuronate. UDP-glucose + H2O + 2 NAD+ <=> UDP-glucuronate + 2 NADH + 2 H+ (R00286, EC 1.1.1.22). Catalysed by UDPglucose 6-dehydrogenase: W7Y_1391.
Step 2: UDP-glucuronate <=> UDP-D-galacturonate (R01385, EC 5.1.3.6). Catalysed by UDP-glucuronate 4-epimerase: W7Y_1401.

## Further reactions
- L-Ribulose 5-phosphate <=> D-Xylulose 5-phosphate (R05850, EC 5.1.3.4). Catalysed by L-ribulose-5-phosphate 4-epimerase: W7Y_0065.

The pathway described above: Ascorbate and aldarate metabolism - Bifidobacterium animalis subsp. lactis B420
KEGG pathway blw00053
Class: Metabolism > Carbohydrate metabolism

## Modules complete in this genome
- UDP-GlcA/GalA biosynthesis, UDP-Glc => UDP-GlcA => UDP-GalA (M00999)
